modelKMX_Amylase (edkerk/pcSecYeastSpecies): Reactions with no subsystem (part 25 of 106)
Organism: an organism or community that the file does not name
17128 reactions and 738 genes.

5159. r_KLMA_30327_subunit_degradation
   932 ATP + 932 H2O + KLMA 30327 subunit -> 932 H+ + 932 ADP + 932 phosphate + 35 L-glycine + 57 L-serine + 40 L-glutamate + 19 L-glutamine + 39 L-aspartate + 48 L-alanine + 32 L-asparagine + 42 L-arginine + 38 L-threonine + 8 L-cysteine + 6 L-tryptophan + 16 L-methionine + 68 L-leucine + 57 L-valine + 55 L-isoleucine + 53 L-lysine + 37 L-proline + 19 L-histidine + 30 L-phenylalanine + 19 L-tyrosine  (cytoplasm)

5160. KLMA_30327_cycle_accumulation
   KLMA_30327_misf -> KLMA_30327_misf2  (endoplasmic reticulum)

5161. KLMA_30327 Mature
   KLMA_30327[Golgi] -> KLMA 30327 mature[Golgi]  (Golgi)

5162. KLMA_30327_mature_GLER3_final demand
   KLMA_30327_mature -> KLMA_30327_folding  (endoplasmic reticulum)

5163. KLMA_30348_ERAD2B
   KLMA_30348_misf -> KLMA_30348_misf_G1  (endoplasmic reticulum)

5164. KLMA_30348_ER no real function3
   KLMA_30348_misf_G1 -> KLMA_30348_misf_G2  (endoplasmic reticulum)

5165. KLMA_30348_ER no real function4
   KLMA_30348_misf_G2 -> KLMA_30348_misf_G3  (endoplasmic reticulum)

5166. KLMA 30348 GPImisfoldII
   KLMA_30348_misf_G3 -> KLMA_30348_misf_G4  (endoplasmic reticulum)

5167. KLMA 30348 sec Cue1p Ubc6p Ubc7p Hrd1p Hrd3p Der1p complex
   KLMA_30348_misf_G4 -> KLMA_30348_misf_G5  (endoplasmic reticulum)

5168. KLMA_30348_ERADM2_sec_Cue1p_Ubc6p_Ubc7p_Doa10p_complex
   KLMA_30348_misf_G4 -> KLMA_30348_misf_G5  (endoplasmic reticulum)

5169. KLMA 30348 ERAD sec Dsk2p Rad23p Uba1p complex
   KLMA 30348 misf G6 -> KLMA 30348 misfolding  (cytoplasm)

5170. KLMA_30348_degradation_misfolding_c
   KLMA 30348 misfolding -> KLMA 30348 subunit  (cytoplasm)

5171. r_KLMA_30348_subunit_degradation
   401 ATP + 401 H2O + KLMA 30348 subunit -> 401 H+ + 401 ADP + 401 phosphate + 27 L-glycine + 16 L-serine + 16 L-glutamate + 9 L-glutamine + 7 L-aspartate + 35 L-alanine + 12 L-asparagine + 13 L-arginine + 14 L-threonine + 6 L-cysteine + 6 L-tryptophan + 13 L-methionine + 25 L-leucine + 23 L-valine + 20 L-isoleucine + 9 L-lysine + 19 L-proline + 8 L-histidine + 21 L-phenylalanine + 11 L-tyrosine  (cytoplasm)

5172. KLMA_30348_cycle_accumulation
   KLMA_30348_misf -> KLMA_30348_misf2  (endoplasmic reticulum)

5173. KLMA_30348 Mature
   KLMA_30348[Golgi] -> KLMA 30348 mature[Golgi]  (Golgi)

5174. KLMA 30349 OG M1 M9 ERAD2B
   KLMA_30349_OG_M1_M9_misf -> KLMA_30349_OG_M1_M9_misf_G1  (endoplasmic reticulum)

5175. KLMA 30349 OG M1 M9 GPImisfoldII
   KLMA_30349_OG_M1_M9_misf_G3 -> KLMA_30349_OG_M1_M9_misf_G4  (endoplasmic reticulum)

5176. KLMA_30349_OG_M1_M9_Survaliancecplx formation of misfoled protein_Yos9p_Hrd3p_Hrd1p_Usa1p_Der1p
   KLMA_30349_OG_M1_M9_misf_G4 -> KLMA_30349_OG_M1_M9_misf_G5  (endoplasmic reticulum)

5177. KLMA_30349_degradation_misfolding_c
   KLMA 30349 misfolding -> KLMA 30349 subunit  (cytoplasm)

5178. r_KLMA_30349_subunit_degradation
   566 ATP + 566 H2O + KLMA 30349 subunit -> 566 H+ + 566 ADP + 566 phosphate + 24 L-glycine + 28 L-serine + 31 L-glutamate + 12 L-glutamine + 33 L-aspartate + 21 L-alanine + 25 L-asparagine + 17 L-arginine + 23 L-threonine + 8 L-cysteine + 11 L-tryptophan + 5 L-methionine + 23 L-leucine + 21 L-valine + 23 L-isoleucine + 32 L-lysine + 29 L-proline + 12 L-histidine + 33 L-phenylalanine + 26 L-tyrosine  (cytoplasm)

5179. KLMA 30349 OG M1 M9 cycle accumulation
   KLMA_30349_OG_M1_M9_misf -> KLMA_30349_OG_M1_M9_misf2  (endoplasmic reticulum)

5180. KLMA 30349 OG M1 M8 GLNG Golgi N linked glycosylation I sec Och1p complex
   GDP-alpha-D-mannose[Golgi] + KLMA 30349 OG M1 M8[Golgi] -> GDP[Golgi] + KLMA 30349 OG M1 M8 GNG G1[Golgi]  (Golgi)

5181. KLMA 30349 OG M1 M8 GLNG Golgi N linked glycosylation II sec MPOLI complex
   GDP-alpha-D-mannose[Golgi] + KLMA 30349 OG M1 M8 GNG G1[Golgi] -> GDP[Golgi] + KLMA 30349 OG M1 M8 GNG G2[Golgi]  (Golgi)

5182. KLMA 30349 OG M1 M8 GLNG Golgi N linked glycosylation III sec MPoLII complex
   7.8 GDP-alpha-D-mannose[Golgi] + KLMA 30349 OG M1 M8 GNG G2[Golgi] -> 7.8 GDP[Golgi] + KLMA 30349 OG M1 M8 GNG G3[Golgi]  (Golgi)

5183. KLMA 30349 OG M1 M8 GLNG Golgi N linked glycosylation II sec Mnn1p Mnn2p Mnn5p complex
   GDP-alpha-D-mannose[Golgi] + KLMA 30349 OG M1 M8 GNG G3[Golgi] -> GDP[Golgi] + KLMA 30349 OG M1 M8 GNG G4[Golgi]  (Golgi)

5184. KLMA 30349 OG M1 M8 GNG G4 GLOG Golgi O linked manosylation I sec Kre2p ktr1p ktr3p complex
   6 GDP-alpha-D-mannose[Golgi] + KLMA 30349 OG M1 M8 GNG G4[Golgi] -> 6 GDP[Golgi] + KLMA 30349 OG M1 M8 GNG G4 GOG G1[Golgi]  (Golgi)

5185. KLMA 30349 OG M1 M8 GNG G4 GLOG Golgi O linked manosylation II sec Mnn1p complex
   4 GDP-alpha-D-mannose[Golgi] + KLMA 30349 OG M1 M8 GNG G4 GOG G1[Golgi] -> 4 GDP[Golgi] + KLMA 30349 OG M1 M8 GNG G4 GOG G2[Golgi]  (Golgi)

5186. KLMA_30349_OG_M1_M8_GNG_G4_GOG_G2 Mature
   KLMA 30349 OG M1 M8 GNG G4 GOG G2[Golgi] -> KLMA 30349 OG M1 M8 GNG G4 GOG G2 mature[Golgi]  (Golgi)

5187. KLMA 30349 OG M1 M8 GNG G4 GOG G2 mature transportFromGolgiToOthercompartment
   KLMA 30349 OG M1 M8 GNG G4 GOG G2 mature[Golgi] -> KLMA 30349 folding[Golgi]  (Golgi)

5188. KLMA_30352_ERAD2B
   KLMA_30352_misf -> KLMA_30352_misf_G1  (endoplasmic reticulum)

5189. KLMA_30352_ER no real function3
   KLMA_30352_misf_G1 -> KLMA_30352_misf_G2  (endoplasmic reticulum)

5190. KLMA_30352_ER no real function4
   KLMA_30352_misf_G2 -> KLMA_30352_misf_G3  (endoplasmic reticulum)

5191. KLMA 30352 GPImisfoldII
   KLMA_30352_misf_G3 -> KLMA_30352_misf_G4  (endoplasmic reticulum)

5192. KLMA_30352_Survaliancecplx formation of misfoled protein_Yos9p_Hrd3p_Hrd1p_Usa1p_Der1p
   KLMA_30352_misf_G4 -> KLMA_30352_misf_G5  (endoplasmic reticulum)

5193. KLMA 30352 ERAD sec Dsk2p Rad23p Uba1p complex
   KLMA 30352 misf G6 -> KLMA 30352 misfolding  (cytoplasm)

5194. KLMA_30352_degradation_misfolding_c
   KLMA 30352 misfolding -> KLMA 30352 subunit  (cytoplasm)

5195. r_KLMA_30352_subunit_degradation
   1075 ATP + 1075 H2O + KLMA 30352 subunit -> 1075 H+ + 1075 ADP + 1075 phosphate + 55 L-glycine + 89 L-serine + 30 L-glutamate + 20 L-glutamine + 43 L-aspartate + 41 L-alanine + 57 L-asparagine + 45 L-arginine + 39 L-threonine + 15 L-cysteine + 8 L-tryptophan + 18 L-methionine + 77 L-leucine + 53 L-valine + 75 L-isoleucine + 34 L-lysine + 27 L-proline + 9 L-histidine + 57 L-phenylalanine + 36 L-tyrosine  (cytoplasm)

5196. KLMA_30352_cycle_accumulation
   KLMA_30352_misf -> KLMA_30352_misf2  (endoplasmic reticulum)

5197. KLMA_30352 Mature
   KLMA_30352[Golgi] -> KLMA 30352 mature[Golgi]  (Golgi)

5198. KLMA 30357 M9 ERAD2B
   KLMA_30357_M9_misf -> KLMA_30357_M9_misf_G1  (endoplasmic reticulum)

5199. KLMA 30357 M9 GPImisfoldII
   KLMA_30357_M9_misf_G3 -> KLMA_30357_M9_misf_G4  (endoplasmic reticulum)

5200. KLMA 30357 M9 sec Cue1p Ubc6p Ubc7p Hrd1p Hrd3p Der1p complex
   KLMA_30357_M9_misf_G4 -> KLMA_30357_M9_misf_G5  (endoplasmic reticulum)

5201. KLMA 30357 M9 ERADM2 sec Cue1p Ubc6p Ubc7p Doa10p complex
   KLMA_30357_M9_misf_G4 -> KLMA_30357_M9_misf_G5  (endoplasmic reticulum)

5202. KLMA_30357_degradation_misfolding_c
   KLMA 30357 misfolding -> KLMA 30357 subunit  (cytoplasm)

5203. r_KLMA_30357_subunit_degradation
   422 ATP + 422 H2O + KLMA 30357 subunit -> 422 H+ + 422 ADP + 422 phosphate + 22 L-glycine + 30 L-serine + 15 L-glutamate + 7 L-glutamine + 9 L-aspartate + 29 L-alanine + 16 L-asparagine + 13 L-arginine + 21 L-threonine + 3 L-cysteine + 3 L-tryptophan + 5 L-methionine + 36 L-leucine + 23 L-valine + 24 L-isoleucine + 29 L-lysine + 11 L-proline + 4 L-histidine + 15 L-phenylalanine + 11 L-tyrosine  (cytoplasm)

5204. KLMA 30357 M9 cycle accumulation
   KLMA_30357_M9_misf -> KLMA_30357_M9_misf2  (endoplasmic reticulum)

5205. KLMA 30357 M8 GLNG Golgi N linked glycosylation I sec Och1p complex
   GDP-alpha-D-mannose[Golgi] + KLMA 30357 M8[Golgi] -> GDP[Golgi] + KLMA 30357 M8 GNG G1[Golgi]  (Golgi)

5206. KLMA 30357 M8 GLNG Golgi N linked glycosylation II sec MPOLI complex
   GDP-alpha-D-mannose[Golgi] + KLMA 30357 M8 GNG G1[Golgi] -> GDP[Golgi] + KLMA 30357 M8 GNG G2[Golgi]  (Golgi)

5207. KLMA 30357 M8 GLNG Golgi N linked glycosylation III sec MPoLII complex
   7.8 GDP-alpha-D-mannose[Golgi] + KLMA 30357 M8 GNG G2[Golgi] -> 7.8 GDP[Golgi] + KLMA 30357 M8 GNG G3[Golgi]  (Golgi)

5208. KLMA 30357 M8 GLNG Golgi N linked glycosylation II sec Mnn1p Mnn2p Mnn5p complex
   GDP-alpha-D-mannose[Golgi] + KLMA 30357 M8 GNG G3[Golgi] -> GDP[Golgi] + KLMA 30357 M8 GNG G4[Golgi]  (Golgi)

5209. KLMA_30357_M8_GNG_G4 Mature
   KLMA 30357 M8 GNG G4[Golgi] -> KLMA 30357 M8 GNG G4 mature[Golgi]  (Golgi)

5210. KLMA 30378 OG M1 M9 ERAD2B
   KLMA_30378_OG_M1_M9_misf -> KLMA_30378_OG_M1_M9_misf_G1  (endoplasmic reticulum)

5211. KLMA 30378 OG M1 M9 GPImisfoldII
   KLMA_30378_OG_M1_M9_misf_G3 -> KLMA_30378_OG_M1_M9_misf_G4  (endoplasmic reticulum)

5212. KLMA_30378_OG_M1_M9_Survaliancecplx formation of misfoled protein_Yos9p_Hrd3p_Hrd1p_Usa1p_Der1p
   KLMA_30378_OG_M1_M9_misf_G4 -> KLMA_30378_OG_M1_M9_misf_G5  (endoplasmic reticulum)

5213. KLMA_30378_degradation_misfolding_c
   KLMA 30378 misfolding -> KLMA 30378 subunit  (cytoplasm)

5214. r_KLMA_30378_subunit_degradation
   967 ATP + 967 H2O + KLMA 30378 subunit -> 967 H+ + 967 ADP + 967 phosphate + 47 L-glycine + 65 L-serine + 33 L-glutamate + 13 L-glutamine + 41 L-aspartate + 61 L-alanine + 21 L-asparagine + 28 L-arginine + 40 L-threonine + 4 L-cysteine + 20 L-tryptophan + 20 L-methionine + 67 L-leucine + 53 L-valine + 56 L-isoleucine + 40 L-lysine + 26 L-proline + 13 L-histidine + 55 L-phenylalanine + 42 L-tyrosine  (cytoplasm)

5215. KLMA 30378 OG M1 M9 cycle accumulation
   KLMA_30378_OG_M1_M9_misf -> KLMA_30378_OG_M1_M9_misf2  (endoplasmic reticulum)

5216. KLMA 30378 OG M1 M8 GLNG Golgi N linked glycosylation I sec Och1p complex
   2 GDP-alpha-D-mannose[Golgi] + KLMA 30378 OG M1 M8[Golgi] -> 2 GDP[Golgi] + KLMA 30378 OG M1 M8 GNG G1[Golgi]  (Golgi)

5217. KLMA 30378 OG M1 M8 GLNG Golgi N linked glycosylation II sec MPOLI complex
   2 GDP-alpha-D-mannose[Golgi] + KLMA 30378 OG M1 M8 GNG G1[Golgi] -> 2 GDP[Golgi] + KLMA 30378 OG M1 M8 GNG G2[Golgi]  (Golgi)

5218. KLMA 30378 OG M1 M8 GLNG Golgi N linked glycosylation III sec MPoLII complex
   15.6 GDP-alpha-D-mannose[Golgi] + KLMA 30378 OG M1 M8 GNG G2[Golgi] -> 15.6 GDP[Golgi] + KLMA 30378 OG M1 M8 GNG G3[Golgi]  (Golgi)

5219. KLMA 30378 OG M1 M8 GLNG Golgi N linked glycosylation II sec Mnn1p Mnn2p Mnn5p complex
   2 GDP-alpha-D-mannose[Golgi] + KLMA 30378 OG M1 M8 GNG G3[Golgi] -> 2 GDP[Golgi] + KLMA 30378 OG M1 M8 GNG G4[Golgi]  (Golgi)

5220. KLMA 30378 OG M1 M8 GNG G4 GLOG Golgi O linked manosylation I sec Kre2p ktr1p ktr3p complex
   3 GDP-alpha-D-mannose[Golgi] + KLMA 30378 OG M1 M8 GNG G4[Golgi] -> 3 GDP[Golgi] + KLMA 30378 OG M1 M8 GNG G4 GOG G1[Golgi]  (Golgi)

5221. KLMA 30378 OG M1 M8 GNG G4 GLOG Golgi O linked manosylation II sec Mnn1p complex
   2 GDP-alpha-D-mannose[Golgi] + KLMA 30378 OG M1 M8 GNG G4 GOG G1[Golgi] -> 2 GDP[Golgi] + KLMA 30378 OG M1 M8 GNG G4 GOG G2[Golgi]  (Golgi)

5222. KLMA_30378_OG_M1_M8_GNG_G4_GOG_G2 Mature
   KLMA 30378 OG M1 M8 GNG G4 GOG G2[Golgi] -> KLMA 30378 OG M1 M8 GNG G4 GOG G2 mature[Golgi]  (Golgi)

5223. KLMA_30412_ERAD2B
   KLMA_30412_misf -> KLMA_30412_misf_G1  (endoplasmic reticulum)

5224. KLMA_30412_ER no real function3
   KLMA_30412_misf_G1 -> KLMA_30412_misf_G2  (endoplasmic reticulum)

5225. KLMA_30412_ER no real function4
   KLMA_30412_misf_G2 -> KLMA_30412_misf_G3  (endoplasmic reticulum)

5226. KLMA 30412 GPImisfoldII
   KLMA_30412_misf_G3 -> KLMA_30412_misf_G4  (endoplasmic reticulum)

5227. KLMA_30412_Survaliancecplx formation of misfoled protein_Yos9p_Hrd3p_Hrd1p_Usa1p_Der1p
   KLMA_30412_misf_G4 -> KLMA_30412_misf_G5  (endoplasmic reticulum)

5228. KLMA 30412 ERAD sec Dsk2p Rad23p Uba1p complex
   KLMA 30412 misf G6 -> KLMA 30412 misfolding  (cytoplasm)

5229. KLMA_30412_degradation_misfolding_c
   KLMA 30412 misfolding -> KLMA 30412 subunit  (cytoplasm)

5230. r_KLMA_30412_subunit_degradation
   356 ATP + 356 H2O + KLMA 30412 subunit -> 356 H+ + 356 ADP + 356 phosphate + 14 L-glycine + 27 L-serine + 11 L-glutamate + 5 L-glutamine + 13 L-aspartate + 14 L-alanine + 9 L-asparagine + 14 L-arginine + 16 L-threonine + 3 L-cysteine + 7 L-tryptophan + 3 L-methionine + 41 L-leucine + 17 L-valine + 20 L-isoleucine + 5 L-lysine + 15 L-proline + 8 L-histidine + 19 L-phenylalanine + 14 L-tyrosine  (cytoplasm)

5231. KLMA_30412_cycle_accumulation
   KLMA_30412_misf -> KLMA_30412_misf2  (endoplasmic reticulum)

5232. KLMA_30412 Mature
   KLMA_30412[Golgi] -> KLMA 30412 mature[Golgi]  (Golgi)

5233. KLMA_30418_ERAD2B
   KLMA_30418_misf -> KLMA_30418_misf_G1  (endoplasmic reticulum)

5234. KLMA_30418_ER no real function3
   KLMA_30418_misf_G1 -> KLMA_30418_misf_G2  (endoplasmic reticulum)

5235. KLMA_30418_ER no real function4
   KLMA_30418_misf_G2 -> KLMA_30418_misf_G3  (endoplasmic reticulum)

5236. KLMA 30418 GPImisfoldII
   KLMA_30418_misf_G3 -> KLMA_30418_misf_G4  (endoplasmic reticulum)

5237. KLMA_30418_Survaliancecplx formation of misfoled protein_Yos9p_Hrd3p_Hrd1p_Usa1p_Der1p
   KLMA_30418_misf_G4 -> KLMA_30418_misf_G5  (endoplasmic reticulum)

5238. KLMA 30418 ERAD sec Dsk2p Rad23p Uba1p complex
   KLMA 30418 misf G6 -> KLMA 30418 misfolding  (cytoplasm)

5239. KLMA_30418_degradation_misfolding_c
   KLMA 30418 misfolding -> KLMA 30418 subunit  (cytoplasm)

5240. r_KLMA_30418_subunit_degradation
   676 ATP + 676 H2O + KLMA 30418 subunit -> 676 H+ + 676 ADP + 676 phosphate + 28 L-glycine + 33 L-serine + 20 L-glutamate + 30 L-glutamine + 29 L-aspartate + 38 L-alanine + 21 L-asparagine + 24 L-arginine + 34 L-threonine + 7 L-cysteine + 12 L-tryptophan + 10 L-methionine + 48 L-leucine + 38 L-valine + 38 L-isoleucine + 26 L-lysine + 18 L-proline + 22 L-histidine + 26 L-phenylalanine + 19 L-tyrosine  (cytoplasm)

5241. KLMA_30418_cycle_accumulation
   KLMA_30418_misf -> KLMA_30418_misf2  (endoplasmic reticulum)

5242. KLMA_30418 Mature
   KLMA_30418[Golgi] -> KLMA 30418 mature[Golgi]  (Golgi)

5243. KLMA_30421_ERAD2B
   KLMA_30421_misf -> KLMA_30421_misf_G1  (endoplasmic reticulum)

5244. KLMA_30421_ER no real function3
   KLMA_30421_misf_G1 -> KLMA_30421_misf_G2  (endoplasmic reticulum)

5245. KLMA_30421_ER no real function4
   KLMA_30421_misf_G2 -> KLMA_30421_misf_G3  (endoplasmic reticulum)

5246. KLMA 30421 GPImisfoldII
   KLMA_30421_misf_G3 -> KLMA_30421_misf_G4  (endoplasmic reticulum)

5247. KLMA 30421 sec Cue1p Ubc6p Ubc7p Hrd1p Hrd3p Der1p complex
   KLMA_30421_misf_G4 -> KLMA_30421_misf_G5  (endoplasmic reticulum)

5248. KLMA_30421_ERADM2_sec_Cue1p_Ubc6p_Ubc7p_Doa10p_complex
   KLMA_30421_misf_G4 -> KLMA_30421_misf_G5  (endoplasmic reticulum)

5249. KLMA 30421 ERAD sec Dsk2p Rad23p Uba1p complex
   KLMA 30421 misf G6 -> KLMA 30421 misfolding  (cytoplasm)

5250. KLMA_30421_degradation_misfolding_c
   KLMA 30421 misfolding -> KLMA 30421 subunit  (cytoplasm)

5251. r_KLMA_30421_subunit_degradation
   832 ATP + 832 H2O + KLMA 30421 subunit -> 832 H+ + 832 ADP + 832 phosphate + 48 L-glycine + 53 L-serine + 34 L-glutamate + 27 L-glutamine + 25 L-aspartate + 49 L-alanine + 41 L-asparagine + 18 L-arginine + 27 L-threonine + 13 L-cysteine + 8 L-tryptophan + 14 L-methionine + 60 L-leucine + 60 L-valine + 35 L-isoleucine + 37 L-lysine + 28 L-proline + 11 L-histidine + 30 L-phenylalanine + 23 L-tyrosine  (cytoplasm)

5252. KLMA_30421_cycle_accumulation
   KLMA_30421_misf -> KLMA_30421_misf2  (endoplasmic reticulum)

5253. KLMA_30421 Mature
   KLMA_30421[Golgi] -> KLMA 30421 mature[Golgi]  (Golgi)

5254. KLMA_30421_mature_GLER3_final demand
   KLMA_30421_mature -> KLMA_30421_folding  (endoplasmic reticulum)

5255. KLMA_30424 folding into m
   KLMA 30424 peptide -> KLMA 30424 folding  (mitochondrion)

5256. KLMA_30424 Misfolding
   KLMA 30424 folding -> KLMA 30424 misfolding  (mitochondrion)

5257. KLMA_30424 Misfolding
   KLMA 30424 misfolding -> KLMA 30424 subunit  (mitochondrion)

5258. KLMA_30426_ERAD2B
   KLMA_30426_misf -> KLMA_30426_misf_G1  (endoplasmic reticulum)

5259. KLMA_30426_ER no real function3
   KLMA_30426_misf_G1 -> KLMA_30426_misf_G2  (endoplasmic reticulum)

5260. KLMA_30426_ER no real function4
   KLMA_30426_misf_G2 -> KLMA_30426_misf_G3  (endoplasmic reticulum)

5261. KLMA 30426 GPImisfoldII
   KLMA_30426_misf_G3 -> KLMA_30426_misf_G4  (endoplasmic reticulum)

5262. KLMA 30426 sec Cue1p Ubc6p Ubc7p Hrd1p Hrd3p Der1p complex
   KLMA_30426_misf_G4 -> KLMA_30426_misf_G5  (endoplasmic reticulum)

5263. KLMA_30426_ERADM2_sec_Cue1p_Ubc6p_Ubc7p_Doa10p_complex
   KLMA_30426_misf_G4 -> KLMA_30426_misf_G5  (endoplasmic reticulum)

5264. KLMA 30426 ERAD sec Dsk2p Rad23p Uba1p complex
   KLMA 30426 misf G6 -> KLMA 30426 misfolding  (cytoplasm)

5265. KLMA_30426_degradation_misfolding_c
   KLMA 30426 misfolding -> KLMA 30426 subunit  (cytoplasm)

5266. r_KLMA_30426_subunit_degradation
   751 ATP + 751 H2O + KLMA 30426 subunit -> 751 H+ + 751 ADP + 751 phosphate + 49 L-glycine + 46 L-serine + 32 L-glutamate + 17 L-glutamine + 29 L-aspartate + 31 L-alanine + 14 L-asparagine + 17 L-arginine + 30 L-threonine + 11 L-cysteine + 6 L-tryptophan + 12 L-methionine + 64 L-leucine + 39 L-valine + 36 L-isoleucine + 48 L-lysine + 26 L-proline + 15 L-histidine + 28 L-phenylalanine + 29 L-tyrosine  (cytoplasm)

5267. KLMA_30426_cycle_accumulation
   KLMA_30426_misf -> KLMA_30426_misf2  (endoplasmic reticulum)

5268. KLMA_30426 Mature
   KLMA_30426[Golgi] -> KLMA 30426 mature[Golgi]  (Golgi)

5269. KLMA_30426_mature_GLER3_final demand
   KLMA_30426_mature -> KLMA_30426_folding  (endoplasmic reticulum)

5270. KLMA 30430 M9 ERAD2B
   KLMA_30430_M9_misf -> KLMA_30430_M9_misf_G1  (endoplasmic reticulum)

5271. KLMA 30430 M9 GPImisfoldII
   KLMA_30430_M9_misf_G3 -> KLMA_30430_M9_misf_G4  (endoplasmic reticulum)

5272. KLMA 30430 M9 sec Cue1p Ubc6p Ubc7p Hrd1p Hrd3p Der1p complex
   KLMA_30430_M9_misf_G4 -> KLMA_30430_M9_misf_G5  (endoplasmic reticulum)

5273. KLMA 30430 M9 ERADM2 sec Cue1p Ubc6p Ubc7p Doa10p complex
   KLMA_30430_M9_misf_G4 -> KLMA_30430_M9_misf_G5  (endoplasmic reticulum)

5274. KLMA_30430_degradation_misfolding_c
   KLMA 30430 misfolding -> KLMA 30430 subunit  (cytoplasm)

5275. r_KLMA_30430_subunit_degradation
   413 ATP + 413 H2O + KLMA 30430 subunit -> 413 H+ + 413 ADP + 413 phosphate + 12 L-glycine + 16 L-serine + 20 L-glutamate + 12 L-glutamine + 14 L-aspartate + 14 L-alanine + 8 L-asparagine + 15 L-arginine + 21 L-threonine + 5 L-cysteine + 8 L-tryptophan + 7 L-methionine + 34 L-leucine + 25 L-valine + 15 L-isoleucine + 24 L-lysine + 13 L-proline + 15 L-histidine + 25 L-phenylalanine + 16 L-tyrosine  (cytoplasm)

5276. KLMA 30430 M9 cycle accumulation
   KLMA_30430_M9_misf -> KLMA_30430_M9_misf2  (endoplasmic reticulum)

5277. KLMA 30430 M8 GLNG Golgi N linked glycosylation I sec Och1p complex
   GDP-alpha-D-mannose[Golgi] + KLMA 30430 M8[Golgi] -> GDP[Golgi] + KLMA 30430 M8 GNG G1[Golgi]  (Golgi)

5278. KLMA 30430 M8 GLNG Golgi N linked glycosylation II sec MPOLI complex
   GDP-alpha-D-mannose[Golgi] + KLMA 30430 M8 GNG G1[Golgi] -> GDP[Golgi] + KLMA 30430 M8 GNG G2[Golgi]  (Golgi)

5279. KLMA 30430 M8 GLNG Golgi N linked glycosylation III sec MPoLII complex
   7.8 GDP-alpha-D-mannose[Golgi] + KLMA 30430 M8 GNG G2[Golgi] -> 7.8 GDP[Golgi] + KLMA 30430 M8 GNG G3[Golgi]  (Golgi)

5280. KLMA 30430 M8 GLNG Golgi N linked glycosylation II sec Mnn1p Mnn2p Mnn5p complex
   GDP-alpha-D-mannose[Golgi] + KLMA 30430 M8 GNG G3[Golgi] -> GDP[Golgi] + KLMA 30430 M8 GNG G4[Golgi]  (Golgi)

5281. KLMA_30430_M8_GNG_G4 Mature
   KLMA 30430 M8 GNG G4[Golgi] -> KLMA 30430 M8 GNG G4 mature[Golgi]  (Golgi)

5282. KLMA_30430_M8_GNG_G4_mature_GLER3_final demand
   KLMA_30430_mature -> KLMA_30430_folding  (endoplasmic reticulum)

5283. KLMA 30456 OG M1 ERAD2B
   KLMA_30456_OG_M1_misf -> KLMA_30456_OG_M1_misf_G1  (endoplasmic reticulum)

5284. KLMA_30456_OG_M1_ER no real function3
   KLMA_30456_OG_M1_misf_G1 -> KLMA_30456_OG_M1_misf_G2  (endoplasmic reticulum)

5285. KLMA_30456_OG_M1_ER no real function4
   KLMA_30456_OG_M1_misf_G2 -> KLMA_30456_OG_M1_misf_G3  (endoplasmic reticulum)

5286. KLMA 30456 OG M1 GPImisfoldII
   KLMA_30456_OG_M1_misf_G3 -> KLMA_30456_OG_M1_misf_G4  (endoplasmic reticulum)

5287. KLMA 30456 OG M1 sec Cue1p Ubc6p Ubc7p Hrd1p Hrd3p Der1p complex
   KLMA_30456_OG_M1_misf_G4 -> KLMA_30456_OG_M1_misf_G5  (endoplasmic reticulum)

5288. KLMA 30456 OG M1 ERADM2 sec Cue1p Ubc6p Ubc7p Doa10p complex
   KLMA_30456_OG_M1_misf_G4 -> KLMA_30456_OG_M1_misf_G5  (endoplasmic reticulum)

5289. KLMA_30456_degradation_misfolding_c
   KLMA 30456 misfolding -> KLMA 30456 subunit  (cytoplasm)

5290. r_KLMA_30456_subunit_degradation
   847 ATP + 847 H2O + KLMA 30456 subunit -> 847 H+ + 847 ADP + 847 phosphate + 19 L-glycine + 61 L-serine + 56 L-glutamate + 22 L-glutamine + 55 L-aspartate + 37 L-alanine + 15 L-asparagine + 21 L-arginine + 34 L-threonine + 4 L-cysteine + 7 L-tryptophan + 7 L-methionine + 59 L-leucine + 51 L-valine + 40 L-isoleucine + 59 L-lysine + 38 L-proline + 17 L-histidine + 27 L-phenylalanine + 24 L-tyrosine  (cytoplasm)

5291. KLMA 30456 OG M1 cycle accumulation
   KLMA_30456_OG_M1_misf -> KLMA_30456_OG_M1_misf2  (endoplasmic reticulum)

5292. KLMA 30456 OG M1 GLOG Golgi O linked manosylation I sec Kre2p ktr1p ktr3p complex
   12 GDP-alpha-D-mannose[Golgi] + KLMA 30456 OG M1[Golgi] -> 12 GDP[Golgi] + KLMA 30456 OG M1 GOG G1[Golgi]  (Golgi)

5293. KLMA 30456 OG M1 GLOG Golgi O linked manosylation II sec Mnn1p complex
   8 GDP-alpha-D-mannose[Golgi] + KLMA 30456 OG M1 GOG G1[Golgi] -> 8 GDP[Golgi] + KLMA 30456 OG M1 GOG G2[Golgi]  (Golgi)

5294. KLMA_30456_OG_M1_GOG_G2 Mature
   KLMA 30456 OG M1 GOG G2[Golgi] -> KLMA 30456 OG M1 GOG G2 mature[Golgi]  (Golgi)

5295. KLMA_30456_OG_M1_GOG_G2_mature_GLER3_final demand
   KLMA_30456_mature -> KLMA_30456_folding  (endoplasmic reticulum)

5296. KLMA_30461_ERAD2B
   KLMA_30461_misf -> KLMA_30461_misf_G1  (endoplasmic reticulum)

5297. KLMA_30461_ER no real function3
   KLMA_30461_misf_G1 -> KLMA_30461_misf_G2  (endoplasmic reticulum)

5298. KLMA_30461_ER no real function4
   KLMA_30461_misf_G2 -> KLMA_30461_misf_G3  (endoplasmic reticulum)

5299. KLMA 30461 GPImisfoldII
   KLMA_30461_misf_G3 -> KLMA_30461_misf_G4  (endoplasmic reticulum)

5300. KLMA 30461 sec Cue1p Ubc6p Ubc7p Hrd1p Hrd3p Der1p complex
   KLMA_30461_misf_G4 -> KLMA_30461_misf_G5  (endoplasmic reticulum)

5301. KLMA_30461_ERADM2_sec_Cue1p_Ubc6p_Ubc7p_Doa10p_complex
   KLMA_30461_misf_G4 -> KLMA_30461_misf_G5  (endoplasmic reticulum)

5302. KLMA 30461 ERAD sec Dsk2p Rad23p Uba1p complex
   KLMA 30461 misf G6 -> KLMA 30461 misfolding  (cytoplasm)

5303. KLMA_30461_degradation_misfolding_c
   KLMA 30461 misfolding -> KLMA 30461 subunit  (cytoplasm)

5304. r_KLMA_30461_subunit_degradation
   583 ATP + 583 H2O + KLMA 30461 subunit -> 583 H+ + 583 ADP + 583 phosphate + 25 L-glycine + 28 L-serine + 22 L-glutamate + 13 L-glutamine + 20 L-aspartate + 28 L-alanine + 21 L-asparagine + 23 L-arginine + 29 L-threonine + 9 L-cysteine + 4 L-tryptophan + 15 L-methionine + 42 L-leucine + 45 L-valine + 33 L-isoleucine + 23 L-lysine + 13 L-proline + 17 L-histidine + 19 L-phenylalanine + 21 L-tyrosine  (cytoplasm)

5305. KLMA_30461_cycle_accumulation
   KLMA_30461_misf -> KLMA_30461_misf2  (endoplasmic reticulum)

5306. KLMA_30461 Mature
   KLMA_30461[Golgi] -> KLMA 30461 mature[Golgi]  (Golgi)

5307. KLMA_30461_mature_GLER3_final demand
   KLMA_30461_mature -> KLMA_30461_folding  (endoplasmic reticulum)

5308. KLMA_30468_ERAD2B
   KLMA_30468_misf -> KLMA_30468_misf_G1  (endoplasmic reticulum)

5309. KLMA_30468_ER no real function3
   KLMA_30468_misf_G1 -> KLMA_30468_misf_G2  (endoplasmic reticulum)

5310. KLMA_30468_ER no real function4
   KLMA_30468_misf_G2 -> KLMA_30468_misf_G3  (endoplasmic reticulum)

5311. KLMA 30468 GPImisfoldII
   KLMA_30468_misf_G3 -> KLMA_30468_misf_G4  (endoplasmic reticulum)

5312. KLMA_30468_Survaliancecplx formation of misfoled protein_Yos9p_Hrd3p_Hrd1p_Usa1p_Der1p
   KLMA_30468_misf_G4 -> KLMA_30468_misf_G5  (endoplasmic reticulum)

5313. KLMA 30468 ERAD sec Dsk2p Rad23p Uba1p complex
   KLMA 30468 misf G6 -> KLMA 30468 misfolding  (cytoplasm)

5314. KLMA_30468_degradation_misfolding_c
   KLMA 30468 misfolding -> KLMA 30468 subunit  (cytoplasm)

5315. r_KLMA_30468_subunit_degradation
   585 ATP + 585 H2O + KLMA 30468 subunit -> 585 H+ + 585 ADP + 585 phosphate + 20 L-glycine + 32 L-serine + 14 L-glutamate + 16 L-glutamine + 14 L-aspartate + 42 L-alanine + 27 L-asparagine + 23 L-arginine + 27 L-threonine + 5 L-cysteine + 12 L-tryptophan + 10 L-methionine + 58 L-leucine + 30 L-valine + 18 L-isoleucine + 31 L-lysine + 26 L-proline + 9 L-histidine + 19 L-phenylalanine + 18 L-tyrosine  (cytoplasm)

5316. KLMA_30468_cycle_accumulation
   KLMA_30468_misf -> KLMA_30468_misf2  (endoplasmic reticulum)

5317. KLMA_30468 Mature
   KLMA_30468[Golgi] -> KLMA 30468 mature[Golgi]  (Golgi)

5318. KLMA_30480_ERAD2B
   KLMA_30480_misf -> KLMA_30480_misf_G1  (endoplasmic reticulum)

5319. KLMA_30480_ER no real function3
   KLMA_30480_misf_G1 -> KLMA_30480_misf_G2  (endoplasmic reticulum)

5320. KLMA_30480_ER no real function4
   KLMA_30480_misf_G2 -> KLMA_30480_misf_G3  (endoplasmic reticulum)

5321. KLMA 30480 GPImisfoldII
   KLMA_30480_misf_G3 -> KLMA_30480_misf_G4  (endoplasmic reticulum)

5322. KLMA_30480_Survaliancecplx formation of misfoled protein_Yos9p_Hrd3p_Hrd1p_Usa1p_Der1p
   KLMA_30480_misf_G4 -> KLMA_30480_misf_G5  (endoplasmic reticulum)

5323. KLMA 30480 ERAD sec Dsk2p Rad23p Uba1p complex
   KLMA 30480 misf G6 -> KLMA 30480 misfolding  (cytoplasm)

5324. KLMA_30480_degradation_misfolding_c
   KLMA 30480 misfolding -> KLMA 30480 subunit  (cytoplasm)

5325. r_KLMA_30480_subunit_degradation
   579 ATP + 579 H2O + KLMA 30480 subunit -> 579 H+ + 579 ADP + 579 phosphate + 44 L-glycine + 34 L-serine + 24 L-glutamate + 12 L-glutamine + 19 L-aspartate + 35 L-alanine + 24 L-asparagine + 15 L-arginine + 20 L-threonine + 4 L-cysteine + 3 L-tryptophan + 6 L-methionine + 49 L-leucine + 35 L-valine + 25 L-isoleucine + 39 L-lysine + 21 L-proline + 6 L-histidine + 18 L-phenylalanine + 14 L-tyrosine  (cytoplasm)

5326. KLMA_30480_cycle_accumulation
   KLMA_30480_misf -> KLMA_30480_misf2  (endoplasmic reticulum)

5327. KLMA_30480 Mature
   KLMA_30480[Golgi] -> KLMA 30480 mature[Golgi]  (Golgi)

5328. KLMA 30485 GPI G6 OG M1 M9 ERAD2B
   KLMA_30485_GPI_G6_OG_M1_M9_misf -> KLMA_30485_GPI_G6_OG_M1_M9_misf_G1  (endoplasmic reticulum)

5329. KLMA 30485 GPI G6 OG M1 M9 sec Cue1p Ubc6p Ubc7p Hrd1p Hrd3p Der1p complex
   KLMA_30485_GPI_G6_OG_M1_M9_misf_G4 -> KLMA_30485_GPI_G6_OG_M1_M9_misf_G5  (endoplasmic reticulum)

5330. KLMA 30485 GPI G6 OG M1 M9 ERADM2 sec Cue1p Ubc6p Ubc7p Doa10p complex
   KLMA_30485_GPI_G6_OG_M1_M9_misf_G4 -> KLMA_30485_GPI_G6_OG_M1_M9_misf_G5  (endoplasmic reticulum)

5331. KLMA_30485_degradation_misfolding_c
   KLMA 30485 misfolding -> KLMA 30485 subunit  (cytoplasm)

5332. r_KLMA_30485_subunit_degradation
   781 ATP + 781 H2O + KLMA 30485 subunit -> 781 H+ + 781 ADP + 781 phosphate + 22 L-glycine + 36 L-serine + 27 L-glutamate + 22 L-glutamine + 36 L-aspartate + 32 L-alanine + 26 L-asparagine + 22 L-arginine + 39 L-threonine + 10 L-cysteine + 14 L-tryptophan + 22 L-methionine + 63 L-leucine + 42 L-valine + 46 L-isoleucine + 42 L-lysine + 18 L-proline + 14 L-histidine + 39 L-phenylalanine + 30 L-tyrosine  (cytoplasm)

5333. KLMA 30485 GPI G6 OG M1 M9 cycle accumulation
   KLMA_30485_GPI_G6_OG_M1_M9_misf -> KLMA_30485_GPI_G6_OG_M1_M9_misf2  (endoplasmic reticulum)

5334. KLMA 30485 GPI G6 OG M1 M8 GLNG Golgi N linked glycosylation I sec Och1p complex
   3 GDP-alpha-D-mannose[Golgi] + KLMA 30485 GPI G6 OG M1 M8[Golgi] -> 3 GDP[Golgi] + KLMA 30485 GPI G6 OG M1 M8 GNG G1[Golgi]  (Golgi)

5335. KLMA 30485 GPI G6 OG M1 M8 GLNG Golgi N linked glycosylation II sec MPOLI complex
   3 GDP-alpha-D-mannose[Golgi] + KLMA 30485 GPI G6 OG M1 M8 GNG G1[Golgi] -> 3 GDP[Golgi] + KLMA 30485 GPI G6 OG M1 M8 GNG G2[Golgi]  (Golgi)

5336. KLMA 30485 GPI G6 OG M1 M8 GLNG Golgi N linked glycosylation III sec MPoLII complex
   23.4 GDP-alpha-D-mannose[Golgi] + KLMA 30485 GPI G6 OG M1 M8 GNG G2[Golgi] -> 23.4 GDP[Golgi] + KLMA 30485 GPI G6 OG M1 M8 GNG G3[Golgi]  (Golgi)

5337. KLMA 30485 GPI G6 OG M1 M8 GLNG Golgi N linked glycosylation II sec Mnn1p Mnn2p Mnn5p complex
   3 GDP-alpha-D-mannose[Golgi] + KLMA 30485 GPI G6 OG M1 M8 GNG G3[Golgi] -> 3 GDP[Golgi] + KLMA 30485 GPI G6 OG M1 M8 GNG G4[Golgi]  (Golgi)

5338. KLMA 30485 GPI G6 OG M1 M8 GNG G4 GLOG Golgi O linked manosylation I sec Kre2p ktr1p ktr3p complex
   3 GDP-alpha-D-mannose[Golgi] + KLMA 30485 GPI G6 OG M1 M8 GNG G4[Golgi] -> 3 GDP[Golgi] + KLMA 30485 GPI G6 OG M1 M8 GNG G4 GOG G1[Golgi]  (Golgi)

5339. KLMA 30485 GPI G6 OG M1 M8 GNG G4 GLOG Golgi O linked manosylation II sec Mnn1p complex
   2 GDP-alpha-D-mannose[Golgi] + KLMA 30485 GPI G6 OG M1 M8 GNG G4 GOG G1[Golgi] -> 2 GDP[Golgi] + KLMA 30485 GPI G6 OG M1 M8 GNG G4 GOG G2[Golgi]  (Golgi)

5340. KLMA_30485_GPI_G6_OG_M1_M8_GNG_G4_GOG_G2 Mature
   KLMA 30485 GPI G6 OG M1 M8 GNG G4 GOG G2[Golgi] -> KLMA 30485 GPI G6 OG M1 M8 GNG G4 GOG G2 mature[Golgi]  (Golgi)

5341. KLMA_30497_ERAD2B
   KLMA_30497_misf -> KLMA_30497_misf_G1  (endoplasmic reticulum)

5342. KLMA_30497_ER no real function3
   KLMA_30497_misf_G1 -> KLMA_30497_misf_G2  (endoplasmic reticulum)

5343. KLMA_30497_ER no real function4
   KLMA_30497_misf_G2 -> KLMA_30497_misf_G3  (endoplasmic reticulum)

5344. KLMA 30497 GPImisfoldII
   KLMA_30497_misf_G3 -> KLMA_30497_misf_G4  (endoplasmic reticulum)

5345. KLMA_30497_Survaliancecplx formation of misfoled protein_Yos9p_Hrd3p_Hrd1p_Usa1p_Der1p
   KLMA_30497_misf_G4 -> KLMA_30497_misf_G5  (endoplasmic reticulum)

5346. KLMA 30497 ERAD sec Dsk2p Rad23p Uba1p complex
   KLMA 30497 misf G6 -> KLMA 30497 misfolding  (cytoplasm)

5347. KLMA_30497_degradation_misfolding_c
   KLMA 30497 misfolding -> KLMA 30497 subunit  (cytoplasm)

5348. r_KLMA_30497_subunit_degradation
   2355 ATP + 2355 H2O + KLMA 30497 subunit -> 2355 H+ + 2355 ADP + 2355 phosphate + 71 L-glycine + 177 L-serine + 80 L-glutamate + 50 L-glutamine + 91 L-aspartate + 67 L-alanine + 110 L-asparagine + 73 L-arginine + 102 L-threonine + 24 L-cysteine + 42 L-tryptophan + 52 L-methionine + 203 L-leucine + 103 L-valine + 158 L-isoleucine + 124 L-lysine + 55 L-proline + 41 L-histidine + 120 L-phenylalanine + 70 L-tyrosine  (cytoplasm)

5349. KLMA_30497_cycle_accumulation
   KLMA_30497_misf -> KLMA_30497_misf2  (endoplasmic reticulum)

5350. KLMA_30497 Mature
   KLMA_30497[Golgi] -> KLMA 30497 mature[Golgi]  (Golgi)

5351. KLMA 30505 M9 ERAD2B
   KLMA_30505_M9_misf -> KLMA_30505_M9_misf_G1  (endoplasmic reticulum)

5352. KLMA 30505 M9 GPImisfoldII
   KLMA_30505_M9_misf_G3 -> KLMA_30505_M9_misf_G4  (endoplasmic reticulum)

5353. KLMA 30505 M9 sec Cue1p Ubc6p Ubc7p Hrd1p Hrd3p Der1p complex
   KLMA_30505_M9_misf_G4 -> KLMA_30505_M9_misf_G5  (endoplasmic reticulum)

5354. KLMA 30505 M9 ERADM2 sec Cue1p Ubc6p Ubc7p Doa10p complex
   KLMA_30505_M9_misf_G4 -> KLMA_30505_M9_misf_G5  (endoplasmic reticulum)

5355. KLMA_30505_degradation_misfolding_c
   KLMA 30505 misfolding -> KLMA 30505 subunit  (cytoplasm)

5356. r_KLMA_30505_subunit_degradation
   679 ATP + 679 H2O + KLMA 30505 subunit -> 679 H+ + 679 ADP + 679 phosphate + 33 L-glycine + 45 L-serine + 28 L-glutamate + 9 L-glutamine + 40 L-aspartate + 37 L-alanine + 27 L-asparagine + 23 L-arginine + 45 L-threonine + 16 L-cysteine + 12 L-tryptophan + 8 L-methionine + 37 L-leucine + 31 L-valine + 31 L-isoleucine + 25 L-lysine + 23 L-proline + 18 L-histidine + 16 L-phenylalanine + 20 L-tyrosine  (cytoplasm)

5357. KLMA 30505 M9 cycle accumulation
   KLMA_30505_M9_misf -> KLMA_30505_M9_misf2  (endoplasmic reticulum)

5358. KLMA 30505 M8 GLNG Golgi N linked glycosylation I sec Och1p complex
   5 GDP-alpha-D-mannose[Golgi] + KLMA 30505 M8[Golgi] -> 5 GDP[Golgi] + KLMA 30505 M8 GNG G1[Golgi]  (Golgi)

5359. KLMA 30505 M8 GLNG Golgi N linked glycosylation II sec MPOLI complex
   5 GDP-alpha-D-mannose[Golgi] + KLMA 30505 M8 GNG G1[Golgi] -> 5 GDP[Golgi] + KLMA 30505 M8 GNG G2[Golgi]  (Golgi)

5360. KLMA 30505 M8 GLNG Golgi N linked glycosylation III sec MPoLII complex
   39 GDP-alpha-D-mannose[Golgi] + KLMA 30505 M8 GNG G2[Golgi] -> 39 GDP[Golgi] + KLMA 30505 M8 GNG G3[Golgi]  (Golgi)

5361. KLMA 30505 M8 GLNG Golgi N linked glycosylation II sec Mnn1p Mnn2p Mnn5p complex
   5 GDP-alpha-D-mannose[Golgi] + KLMA 30505 M8 GNG G3[Golgi] -> 5 GDP[Golgi] + KLMA 30505 M8 GNG G4[Golgi]  (Golgi)

5362. KLMA_30505_M8_GNG_G4 Mature
   KLMA 30505 M8 GNG G4[Golgi] -> KLMA 30505 M8 GNG G4 mature[Golgi]  (Golgi)

5363. KLMA_30505_M8_GNG_G4_mature_GLER3_final demand
   KLMA_30505_mature -> KLMA_30505_folding  (endoplasmic reticulum)

5364. KLMA_30509_ERAD2B
   KLMA_30509_misf -> KLMA_30509_misf_G1  (endoplasmic reticulum)

5365. KLMA_30509_ER no real function3
   KLMA_30509_misf_G1 -> KLMA_30509_misf_G2  (endoplasmic reticulum)

5366. KLMA_30509_ER no real function4
   KLMA_30509_misf_G2 -> KLMA_30509_misf_G3  (endoplasmic reticulum)

5367. KLMA 30509 GPImisfoldII
   KLMA_30509_misf_G3 -> KLMA_30509_misf_G4  (endoplasmic reticulum)

5368. KLMA_30509_Survaliancecplx formation of misfoled protein_Yos9p_Hrd3p_Hrd1p_Usa1p_Der1p
   KLMA_30509_misf_G4 -> KLMA_30509_misf_G5  (endoplasmic reticulum)

5369. KLMA 30509 ERAD sec Dsk2p Rad23p Uba1p complex
   KLMA 30509 misf G6 -> KLMA 30509 misfolding  (cytoplasm)

5370. KLMA_30509_degradation_misfolding_c
   KLMA 30509 misfolding -> KLMA 30509 subunit  (cytoplasm)

5371. r_KLMA_30509_subunit_degradation
   718 ATP + 718 H2O + KLMA 30509 subunit -> 718 H+ + 718 ADP + 718 phosphate + 45 L-glycine + 55 L-serine + 21 L-glutamate + 8 L-glutamine + 12 L-aspartate + 50 L-alanine + 25 L-asparagine + 12 L-arginine + 34 L-threonine + 17 L-cysteine + 14 L-tryptophan + 14 L-methionine + 55 L-leucine + 47 L-valine + 35 L-isoleucine + 22 L-lysine + 17 L-proline + 9 L-histidine + 43 L-phenylalanine + 19 L-tyrosine  (cytoplasm)

5372. KLMA_30509_cycle_accumulation
   KLMA_30509_misf -> KLMA_30509_misf2  (endoplasmic reticulum)

5373. KLMA_30509 Mature
   KLMA_30509[Golgi] -> KLMA 30509 mature[Golgi]  (Golgi)

5374. KLMA_30527 folding into m
   KLMA 30527 peptide -> KLMA 30527 folding  (mitochondrion)

5375. KLMA_30527 Misfolding
   KLMA 30527 folding -> KLMA 30527 misfolding  (mitochondrion)

5376. KLMA_30527 Misfolding
   KLMA 30527 misfolding -> KLMA 30527 subunit  (mitochondrion)

5377. KLMA_30530 folding into m
   KLMA 30530 peptide -> KLMA 30530 folding  (mitochondrion)

5378. KLMA_30530 Misfolding
   KLMA 30530 folding -> KLMA 30530 misfolding  (mitochondrion)

5379. KLMA_30530 Misfolding
   KLMA 30530 misfolding -> KLMA 30530 subunit  (mitochondrion)

5380. KLMA 30539 M9 ERAD2B
   KLMA_30539_M9_misf -> KLMA_30539_M9_misf_G1  (endoplasmic reticulum)

5381. KLMA 30539 M9 GPImisfoldII
   KLMA_30539_M9_misf_G3 -> KLMA_30539_M9_misf_G4  (endoplasmic reticulum)

5382. KLMA 30539 M9 sec Cue1p Ubc6p Ubc7p Hrd1p Hrd3p Der1p complex
   KLMA_30539_M9_misf_G4 -> KLMA_30539_M9_misf_G5  (endoplasmic reticulum)

5383. KLMA 30539 M9 ERADM2 sec Cue1p Ubc6p Ubc7p Doa10p complex
   KLMA_30539_M9_misf_G4 -> KLMA_30539_M9_misf_G5  (endoplasmic reticulum)

5384. KLMA_30539_degradation_misfolding_c
   KLMA 30539 misfolding -> KLMA 30539 subunit  (cytoplasm)

5385. r_KLMA_30539_subunit_degradation
   811 ATP + 811 H2O + KLMA 30539 subunit -> 811 H+ + 811 ADP + 811 phosphate + 24 L-glycine + 66 L-serine + 34 L-glutamate + 22 L-glutamine + 31 L-aspartate + 30 L-alanine + 35 L-asparagine + 25 L-arginine + 22 L-threonine + 5 L-cysteine + 15 L-tryptophan + 14 L-methionine + 84 L-leucine + 46 L-valine + 35 L-isoleucine + 29 L-lysine + 16 L-proline + 16 L-histidine + 51 L-phenylalanine + 25 L-tyrosine  (cytoplasm)

5386. KLMA 30539 M9 cycle accumulation
   KLMA_30539_M9_misf -> KLMA_30539_M9_misf2  (endoplasmic reticulum)

5387. KLMA 30539 M8 GLNG Golgi N linked glycosylation I sec Och1p complex
   6 GDP-alpha-D-mannose[Golgi] + KLMA 30539 M8[Golgi] -> 6 GDP[Golgi] + KLMA 30539 M8 GNG G1[Golgi]  (Golgi)

5388. KLMA 30539 M8 GLNG Golgi N linked glycosylation II sec MPOLI complex
   6 GDP-alpha-D-mannose[Golgi] + KLMA 30539 M8 GNG G1[Golgi] -> 6 GDP[Golgi] + KLMA 30539 M8 GNG G2[Golgi]  (Golgi)

5389. KLMA 30539 M8 GLNG Golgi N linked glycosylation III sec MPoLII complex
   46.8 GDP-alpha-D-mannose[Golgi] + KLMA 30539 M8 GNG G2[Golgi] -> 46.8 GDP[Golgi] + KLMA 30539 M8 GNG G3[Golgi]  (Golgi)

5390. KLMA 30539 M8 GLNG Golgi N linked glycosylation II sec Mnn1p Mnn2p Mnn5p complex
   6 GDP-alpha-D-mannose[Golgi] + KLMA 30539 M8 GNG G3[Golgi] -> 6 GDP[Golgi] + KLMA 30539 M8 GNG G4[Golgi]  (Golgi)

5391. KLMA_30539_M8_GNG_G4 Mature
   KLMA 30539 M8 GNG G4[Golgi] -> KLMA 30539 M8 GNG G4 mature[Golgi]  (Golgi)

5392. KLMA_30539_M8_GNG_G4_mature_GLER3_final demand
   KLMA_30539_mature -> KLMA_30539_folding  (endoplasmic reticulum)

5393. KLMA 30545 M9 ERAD2B
   KLMA_30545_M9_misf -> KLMA_30545_M9_misf_G1  (endoplasmic reticulum)

5394. KLMA 30545 M9 GPImisfoldII
   KLMA_30545_M9_misf_G3 -> KLMA_30545_M9_misf_G4  (endoplasmic reticulum)

5395. KLMA_30545_M9_Survaliancecplx formation of misfoled protein_Yos9p_Hrd3p_Hrd1p_Usa1p_Der1p
   KLMA_30545_M9_misf_G4 -> KLMA_30545_M9_misf_G5  (endoplasmic reticulum)

5396. KLMA_30545_degradation_misfolding_c
   KLMA 30545 misfolding -> KLMA 30545 subunit  (cytoplasm)

5397. r_KLMA_30545_subunit_degradation
   473 ATP + 473 H2O + KLMA 30545 subunit -> 473 H+ + 473 ADP + 473 phosphate + 27 L-glycine + 21 L-serine + 22 L-glutamate + 16 L-glutamine + 19 L-aspartate + 16 L-alanine + 30 L-asparagine + 11 L-arginine + 18 L-threonine + 9 L-cysteine + 8 L-methionine + 44 L-leucine + 24 L-valine + 27 L-isoleucine + 25 L-lysine + 12 L-proline + 7 L-histidine + 16 L-phenylalanine + 13 L-tyrosine  (cytoplasm)

5398. KLMA 30545 M9 cycle accumulation
   KLMA_30545_M9_misf -> KLMA_30545_M9_misf2  (endoplasmic reticulum)

5399. KLMA 30545 M8 GLNG Golgi N linked glycosylation I sec Och1p complex
   5 GDP-alpha-D-mannose[Golgi] + KLMA 30545 M8[Golgi] -> 5 GDP[Golgi] + KLMA 30545 M8 GNG G1[Golgi]  (Golgi)